One subsystem of GCF_019131515.1 (pascalaldo/bigg_models_data), a genome-scale metabolic model of an organism or community that the file does not name: 7 reactions and 17 genes.
The model file names no subsystems; reactions are grouped by the subsystem or pathway that their identifiers have in BiGG, VMH, KEGG or MetaCyc, so a group may be only a fragment of its pathway.

1. ATP synthase (four protons for one ATP) (periplasm), EC 3.6.3.14
   ADP [cytosol] + 4 H+ [periplasm] + Phosphate [cytosol] <=> ATP [cytosol] + H2O [cytosol] + 3 H+ [cytosol]
   Genes: CLOINNGCF_019131515_04805 or (CLOINNGCF_019131515_04805 and CLOINNGCF_019131515_04810)

2. Calcium transport via ABC system, EC 3.6.3.8
   ATP [cytosol] + Calcium [extracellular space] + H2O [cytosol] => ADP [cytosol] + Calcium [cytosol] + H+ [cytosol] + Phosphate [cytosol]
   Genes: CLOINNGCF_019131515_06160 or CLOINNGCF_019131515_13955

3. Nitrate reductase (Ubiquinol-8)
   2 H+ [cytosol] + Nitrate [cytosol] + Ubiquinol-8 [cytosol] => H2O [cytosol] + 2 H+ [extracellular space] + Nitrite [cytosol] + Ubiquinone-8 [cytosol]

4. Nitrite Reductase (NADH), EC 1.7.1.15, 1.7.1.4
   5 H+ + 3 Nicotinamide adenine dinucleotide - reduced + Nitrite => 2 H2O + 3 Nicotinamide adenine dinucleotide + Ammonium  (cytosol)
   Genes: CLOINNGCF_019131515_11195 or CLOINNGCF_019131515_22985

5. Thioredoxin reductase (NADPH), EC 1.6.4.5, 1.8.1.9
   H+ + Nicotinamide adenine dinucleotide phosphate - reduced + Oxidized thioredoxin => Nicotinamide adenine dinucleotide phosphate + Reduced thioredoxin  (cytosol)
   Genes: CLOINNGCF_019131515_01090 or CLOINNGCF_019131515_01095 or CLOINNGCF_019131515_05365 or CLOINNGCF_019131515_06290 or CLOINNGCF_019131515_06490 or CLOINNGCF_019131515_10695 or CLOINNGCF_019131515_13295 or CLOINNGCF_019131515_13300 or CLOINNGCF_019131515_17030

6. Cytochrome oxidase bd (menaquinol-8: 2 protons) (periplasm)
   2 H+ [cytosol] + Menaquinol 8 [cytosol] + 0.5 O2 [cytosol] => H2O [cytosol] + 2 H+ [periplasm] + Menaquinone 8 [cytosol]
   Genes: CLOINNGCF_019131515_18365

7. NADPH Quinone Reductase (Menaquinone-8)
   H+ + Menaquinone 8 + Nicotinamide adenine dinucleotide phosphate - reduced => Menaquinol 8 + Nicotinamide adenine dinucleotide phosphate  (cytosol)
   Genes: CLOINNGCF_019131515_16645

Genes: CLOINNGCF_019131515_04805, CLOINNGCF_019131515_04810, CLOINNGCF_019131515_06160, CLOINNGCF_019131515_13955, CLOINNGCF_019131515_18365, CLOINNGCF_019131515_16645, CLOINNGCF_019131515_11195, CLOINNGCF_019131515_22985, CLOINNGCF_019131515_01090, CLOINNGCF_019131515_01095, CLOINNGCF_019131515_05365, CLOINNGCF_019131515_06290, CLOINNGCF_019131515_06490, CLOINNGCF_019131515_10695, CLOINNGCF_019131515_13295, CLOINNGCF_019131515_13300, CLOINNGCF_019131515_17030

Subsystem: Oxidative Phosphorylation